Nitrogen cycle - Mycolicibacterium chubuense
KEGG pathway mcb01310
Organism: Mycolicibacterium chubuense (Prokaryotes > Bacteria > Actinomycetota > Mycolicibacterium)
Projected from a reference pathway through KEGG orthologs, so not all of it need apply to this organism.
Class: Pathway map

This map is essentially the same as map00910 Nitrogen metabolism, but an emphasis here is how chemical compounds are transformed as a biogeochemical cycle and how different microorganisms are involved in specific transformation processes represented by KEGG module M numbers. They include: nitrogen fixation of converting atmospheric nitrogen to ammonia by diazotrophs, such as Rhizobium and Klebsiella, nitrification or oxidation of ammonia to nitrite and nitrate by denitrifying bacteria, such as Nitrosospira, denitrification or reduction of nitrate ultimately to molecular nitrogen by denitrifying bacteria, such as Pseudomonas, dissimilatory nitrate reduction from nitrate to ammonia by many bacteria including Enterobacteria, and annamox or anaerobic ammonium oxidation for conversion of nitrite and ammonium ion directly to molecular nitrogen by certain Planctomycetota. In the nitrogen cycle, eukaryotes are involved only in the energy-consuming assimilatory nitrate reduction. More details of organism groups responsible for each transformation step can be viewed from Taxonomy mapping.

Dissimilatory nitrate reduction, nitrate => ammonia (module M00530, complete in this genome)
(1) Nitrate => Nitrite. Nitrite + Acceptor + H2O <=> Nitrate + Reduced acceptor (R00798, EC 1.7.99.-). Catalysed by nitrate reductase / nitrite oxidoreductase, alpha subunit: Mycch_3948; nitrate reductase / nitrite oxidoreductase, beta subunit: Mycch_3947; nitrate reductase gamma subunit: Mycch_3945. Alternatively: Nitrate + Hydroquinone <=> Nitrite + Quinone + H2O (R09497, EC 1.7.5.1). Catalysed by nitrate reductase / nitrite oxidoreductase, alpha subunit: Mycch_3948; nitrate reductase / nitrite oxidoreductase, beta subunit: Mycch_3947; nitrate reductase gamma subunit: Mycch_3945.
(2) Nitrite => Ammonia. Ammonia + 3 NAD+ + 2 H2O <=> Nitrite + 3 NADH + 3 H+ (R00787, EC 1.7.1.15, 1.7.1.4). Catalysed by nitrite reductase (NADH) large subunit: Mycch_0255; nitrite reductase (NADH) small subunit: Mycch_0256; nitrite reductase [NAD(P)H] small subunit: Mycch_3149; nitrite reductase [NAD(P)H] large subunit: Mycch_3148.

Further reactions
- Ammonia => Hydroxylamine. Ammonia + Oxygen + Ubiquinol <=> Hydroxylamine + H2O + Ubiquinone (R00148, EC 1.14.99.39). Catalysed by methane/ammonia monooxygenase subunit B: Mycch_5909; methane/ammonia monooxygenase subunit C: Mycch_5911.

Modules complete in this genome
- Dissimilatory nitrate reduction, nitrate => ammonia (M00530)
